MEint14260_SEED_model (celawson87/reverseEcology): Exchange and demand reactions
Organism: an organism or community that the file does not name
21 reactions.

Boundary reactions, extracellular_0, both ways: Vitamin B12; Phosphate; Spermidine; K+; NH3; Fe2+; Cl-; BIOT; Zn2+; Sulfate; Cbl; Thiamin; Urea; Putrescine; Vitamin B12r; Mg; fe3; H2O; CO2; O2.
Boundary reactions, cytosol_0, both ways: Biomass.